One subsystem of Model Exported from COBRA Toolbox (emilpaulitz/PCM), a genome-scale metabolic model of an organism or community that the file does not name: 3 reactions and 3 genes.

1. H-Ser kinase, EC 2.7.1.39
   Adenosine 5-triphosphate + Homoserine + 0.216857 prot_G00551 => Adenosine 5-diphosphate + H+, proton + O-Phosphohomoserine  (chloroplast)
   Genes: ATAre_1_2G16980

2. O-phospho-L-homoserine phosphate-lyase (adding water;L-threonine-forming), EC 4.2.3.1
   H2O, water + O-Phosphohomoserine + 3.77722 prot_G00125 => Orthophosphate + L-Threonine  (chloroplast)
   Genes: ATAre_1_1G64110

3. O-phospho-L-homoserine phosphate-lyase (adding water;L-threonine-forming), EC 4.2.3.1
   H2O, water + O-Phosphohomoserine + 3.82921 prot_G01041 => Orthophosphate + L-Threonine  (chloroplast)
   Genes: ATAre_1_4G36460

Genes: ATAre_1_2G16980, ATAre_1_1G64110, ATAre_1_4G36460

Subsystem: MetaCyc:L-threonine biosynthesis